# Amino sugar and nucleotide sugar metabolism - Erwinia sp. LJJL01
KEGG pathway erwl00520
Organism: Erwinia sp. LJJL01 (Prokaryotes > Bacteria > Enterobacteria > Erwinia)
Genes are placed on KEGG's reference pathway by orthology. The organism may not use every step.
Only part of this genome's gene assignments is listed here.
Class: Metabolism > Glycan biosynthesis and metabolism

UDP-MurNAc biosynthesis, Fru-6P => UDP-MurNAc (module M00995, complete in this genome)
1. D-Fructose 6-phosphate => D-Glucosamine 6-phosphate. L-Glutamine + D-Fructose 6-phosphate <=> L-Glutamate + D-Glucosamine 6-phosphate (R00768, EC 2.6.1.16). Catalysed by glutamine---fructose-6-phosphate transaminase (isomerizing): glmS (ACLI4M_09645).
2. D-Glucosamine 6-phosphate <=> alpha-D-Glucosamine 1-phosphate. Reaction R02060.
3. alpha-D-Glucosamine 1-phosphate => N-Acetyl-alpha-D-glucosamine 1-phosphate. Acetyl-CoA + alpha-D-Glucosamine 1-phosphate <=> CoA + N-Acetyl-alpha-D-glucosamine 1-phosphate (R05332, EC 2.3.1.157). Catalysed by bifunctional UDP-N-acetylglucosamine pyrophosphorylase / glucosamine-1-phosphate N-acetyltransferase: glmU (ACLI4M_09650).
4. N-Acetyl-alpha-D-glucosamine 1-phosphate => UDP-N-acetyl-alpha-D-glucosamine. UTP + N-Acetyl-alpha-D-glucosamine 1-phosphate <=> Diphosphate + UDP-N-acetyl-alpha-D-glucosamine (R00416, EC 2.7.7.23). Catalysed by bifunctional UDP-N-acetylglucosamine pyrophosphorylase / glucosamine-1-phosphate N-acetyltransferase: glmU.
5. UDP-N-acetyl-alpha-D-glucosamine => UDP-N-acetyl-3-(1-carboxyvinyl)-D-glucosamine. Phosphoenolpyruvate + UDP-N-acetyl-alpha-D-glucosamine <=> UDP-N-acetyl-3-(1-carboxyvinyl)-D-glucosamine + Orthophosphate (R00660, EC 2.5.1.7). Catalysed by UDP-N-acetylglucosamine 1-carboxyvinyltransferase: murA (ACLI4M_07200).
6. UDP-N-acetyl-3-(1-carboxyvinyl)-D-glucosamine => UDP-N-acetylmuramate. Reaction R03191 or R03192.

UDP-Glc biosynthesis, Glc => UDP-Glc (module M00549, complete in this genome)
1. alpha-D-Glucose => alpha-D-Glucose 6-phosphate. ATP + alpha-D-Glucose <=> ADP + alpha-D-Glucose 6-phosphate (R01786, EC 2.7.1.2). Catalysed by glucokinase: glk (ACLI4M_02845).
2. alpha-D-Glucose 6-phosphate <=> D-Glucose 1-phosphate. D-Glucose 1-phosphate <=> alpha-D-Glucose 6-phosphate (R00959, EC 5.4.2.2). Catalysed by phosphoglucomutase: pgm (ACLI4M_16325).
3. D-Glucose 1-phosphate <=> UDP-glucose. Reaction R00289.

Further reactions
* 1,6-Anhydro-N-acetyl-beta-muramate => N-Acetylmuramic acid 6-phosphate. ATP + 1,6-Anhydro-N-acetyl-beta-muramate + H2O <=> ADP + N-Acetylmuramic acid 6-phosphate (R12755, EC 2.7.1.170). Catalysed by anhydro-N-acetylmuramic acid kinase: anmK (ACLI4M_21660).
* alpha-D-Galactose => alpha-D-Galactose 1-phosphate. ATP + alpha-D-Galactose <=> ADP + alpha-D-Galactose 1-phosphate (R01092, EC 2.7.1.6). Catalysed by galactokinase: galK (ACLI4M_16585).
* UDP-glucose <=> UDP-alpha-D-galactose (R00291, EC 5.1.3.2). Catalysed by UDP-glucose 4-epimerase: galE (ACLI4M_01425).
* UDP-N-acetyl-alpha-D-glucosamine <=> UDP-N-acetyl-D-mannosamine (R00420, EC 5.1.3.14). Catalysed by UDP-N-acetylglucosamine 2-epimerase (non-hydrolysing): wecB (ACLI4M_10550).
* N-Acetyl-D-glucosamine 6-phosphate => D-Glucosamine 6-phosphate. N-Acetyl-D-glucosamine 6-phosphate + H2O <=> D-Glucosamine 6-phosphate + Acetate (R02059, EC 3.5.1.25). Catalysed by N-acetylglucosamine-6-phosphate deacetylase: nagA (ACLI4M_16270).
* N-Acetyl-D-glucosamine => N-Acetyl-D-glucosamine 6-phosphate. Protein N(pi)-phospho-L-histidine + N-Acetyl-D-glucosamine <=> Protein histidine + N-Acetyl-D-glucosamine 6-phosphate (R05199, EC 2.7.1.193). Catalysed by sugar PTS system EIIA component: crr (ACLI4M_03020); N-acetylglucosamine PTS system EIICBA or EIICB component: nagE (ACLI4M_16280).
* Chitobiose => N-Acetyl-D-glucosamine. Chitobiose + H2O <=> 2 N-Acetyl-D-glucosamine (R00022, EC 3.2.1.52). Catalysed by beta-N-acetylhexosaminidase: nagZ (ACLI4M_18350).
* N-Acetylmuramic acid 6-phosphate <=> N-Acetyl-D-glucosamine 6-phosphate. (R)-Lactate + N-Acetyl-D-glucosamine 6-phosphate <=> N-Acetylmuramic acid 6-phosphate + H2O (R08555, EC 4.2.1.126). Catalysed by N-acetylmuramic acid 6-phosphate etherase: murQ (ACLI4M_03650).
* N-Acetylmuramate => N-Acetylmuramic acid 6-phosphate. N-Acetylmuramate + Protein N(pi)-phospho-L-histidine <=> N-Acetylmuramic acid 6-phosphate + Protein histidine (R08559, EC 2.7.1.192). Catalysed by sugar PTS system EIIA component: crr.
* D-Glucose 1-phosphate <=> ADP-glucose. ATP + D-Glucose 1-phosphate <=> Diphosphate + ADP-glucose (R00948, EC 2.7.7.27). Catalysed by glucose-1-phosphate adenylyltransferase: glgC (ACLI4M_08230).
* D-Mannose => D-Mannose 6-phosphate. Protein N(pi)-phospho-L-histidine + D-Mannose <=> Protein histidine + D-Mannose 6-phosphate (R02630, EC 2.7.1.191). Catalysed by mannose PTS system EIIAB component: manX (ACLI4M_19645).
* D-Fructose => D-Fructose 6-phosphate. ATP + D-Fructose <=> ADP + D-Fructose 6-phosphate (R00760, EC 2.7.1.4). Catalysed by fructokinase: mak (ACLI4M_14910).
* D-Glucose => alpha-D-Glucose 6-phosphate. Protein N(pi)-phospho-L-histidine + D-Glucose <=> Protein histidine + alpha-D-Glucose 6-phosphate (R02738, EC 2.7.1.199). Catalysed by sugar PTS system EIIA component: crr; glucose PTS system EIICB or EIICBA component: ptsG (ACLI4M_18315).

Modules complete in this genome
* UDP-Glc biosynthesis, Glc => UDP-Glc (M00549)
* UDP-Gal biosynthesis, Gal => UDP-Gal (M00554)
* UDP-GlcNAc biosynthesis, prokaryotes, Fru-6P => UDP-GlcNAc (M00909)
* UDP-MurNAc biosynthesis, Fru-6P => UDP-MurNAc (M00995)
